Metabolic pathways - Arcobacter suis (part 2 of 6)
KEGG pathway asui01100
Organism: Arcobacter suis (Prokaryotes > Bacteria > Campylobacterota > Arcobacter)
Projected from a reference pathway through KEGG orthologs, so not all of it need apply to this organism.

Gluconeogenesis, oxaloacetate => fructose-6P (module M00003, complete in this genome)
(7) Glycerone phosphate + D-Glyceraldehyde 3-phosphate <=> D-Fructose 1,6-bisphosphate. D-Fructose 1,6-bisphosphate <=> Glycerone phosphate + D-Glyceraldehyde 3-phosphate (R01068, EC 4.1.2.13). Catalysed by fructose-bisphosphate aldolase, class II: fbaA (ASUIS_0450).
(8) D-Fructose 1,6-bisphosphate <=> D-Fructose 6-phosphate. D-Fructose 1,6-bisphosphate + H2O <=> D-Fructose 6-phosphate + Orthophosphate (R00762, EC 3.1.3.11). Catalysed by fructose-1,6-bisphosphatase I: fbp (ASUIS_1319).

PreQ1 biosynthesis, GTP => 7-Aminomethyl-7-deazaguanine (module M00988, complete in this genome)
(1) GTP <=> Formamidopyrimidine nucleoside triphosphate. GTP + H2O <=> Formamidopyrimidine nucleoside triphosphate (R00428, EC 3.5.4.16). Catalysed by GTP cyclohydrolase IA: folE (ASUIS_1884); GTP cyclohydrolase I: ASUIS_2193.
(2) Formamidopyrimidine nucleoside triphosphate <=> 2,5-Diaminopyrimidine nucleoside triphosphate. Formamidopyrimidine nucleoside triphosphate + H2O <=> 2,5-Diaminopyrimidine nucleoside triphosphate + Formate (R05046, EC 3.5.4.16). Catalysed by GTP cyclohydrolase IA: folE; GTP cyclohydrolase I: ASUIS_2193.
(3) 2,5-Diaminopyrimidine nucleoside triphosphate <=> 2,5-Diamino-6-(5'-triphosphoryl-3',4'-trihydroxy-2'-oxopentyl)-amino-4-oxopyrimidine (R05048, EC 3.5.4.16). Catalysed by GTP cyclohydrolase IA: folE; GTP cyclohydrolase I: ASUIS_2193.
(4) 2,5-Diamino-6-(5'-triphosphoryl-3',4'-trihydroxy-2'-oxopentyl)-amino-4-oxopyrimidine <=> 7,8-Dihydroneopterin 3'-triphosphate. 7,8-Dihydroneopterin 3'-triphosphate + H2O <=> 2,5-Diamino-6-(5'-triphosphoryl-3',4'-trihydroxy-2'-oxopentyl)-amino-4-oxopyrimidine (R04639, EC 3.5.4.16). Catalysed by GTP cyclohydrolase IA: folE; GTP cyclohydrolase I: ASUIS_2193.
(5) 7,8-Dihydroneopterin 3'-triphosphate <=> 6-Carboxy-5,6,7,8-tetrahydropterin. 7,8-Dihydroneopterin 3'-triphosphate + H2O <=> 6-Carboxy-5,6,7,8-tetrahydropterin + Acetaldehyde + Triphosphate (R09959, EC 4.1.2.50). Catalysed by 6-pyruvoyltetrahydropterin/6-carboxytetrahydropterin synthase: queD (ASUIS_2307).
(6) 6-Carboxy-5,6,7,8-tetrahydropterin <=> 7-Carboxy-7-carbaguanine. 6-Carboxy-5,6,7,8-tetrahydropterin <=> 7-Carboxy-7-carbaguanine + Ammonia (R10002, EC 4.3.99.3). Catalysed by 7-carboxy-7-deazaguanine synthase: queE (ASUIS_2308).
(7) 7-Carboxy-7-carbaguanine <=> 7-Cyano-7-carbaguanine. 2 ATP + Ammonia + 7-Carboxy-7-carbaguanine <=> 2 AMP + 2 Diphosphate + 7-Cyano-7-carbaguanine (R09978, EC 6.3.4.20). Catalysed by 7-cyano-7-deazaguanine synthase: queC (ASUIS_2306).
(8) 7-Cyano-7-carbaguanine <=> 7-Aminomethyl-7-carbaguanine. 7-Aminomethyl-7-carbaguanine + 2 NADP+ <=> 7-Cyano-7-carbaguanine + 2 NADPH + 2 H+ (R07605, EC 1.7.1.13). Catalysed by 7-cyano-7-deazaguanine reductase: queF (ASUIS_0005).

Shikimate pathway, phosphoenolpyruvate + erythrose-4P => chorismate (module M00022, complete in this genome)
(1) Phosphoenolpyruvate + D-Erythrose 4-phosphate <=> 2-Dehydro-3-deoxy-D-arabino-heptonate 7-phosphate. Phosphoenolpyruvate + D-Erythrose 4-phosphate + H2O <=> 2-Dehydro-3-deoxy-D-arabino-heptonate 7-phosphate + Orthophosphate (R01826, EC 2.5.1.54). Catalysed by 3-deoxy-7-phosphoheptulonate synthase: aroG (ASUIS_0299).
(2) 2-Dehydro-3-deoxy-D-arabino-heptonate 7-phosphate <=> 3-Dehydroquinate. 2-Dehydro-3-deoxy-D-arabino-heptonate 7-phosphate <=> 3-Dehydroquinate + Orthophosphate (R03083, EC 4.2.3.4). Catalysed by 3-dehydroquinate synthase: aroB (ASUIS_1194).
(3) 3-Dehydroquinate <=> 3-Dehydroshikimate. 3-Dehydroquinate <=> 3-Dehydroshikimate + H2O (R03084, EC 4.2.1.10). Catalysed by 3-dehydroquinate dehydratase II: aroD (ASUIS_0603).
(4) 3-Dehydroshikimate <=> Shikimate. Shikimate + NADP+ <=> 3-Dehydroshikimate + NADPH + H+ (R02413, EC 1.1.1.25). Catalysed by shikimate dehydrogenase: aroE (ASUIS_1248).
(5) Shikimate <=> Shikimate 3-phosphate. ATP + Shikimate <=> ADP + Shikimate 3-phosphate (R02412, EC 2.7.1.71). Catalysed by shikimate kinase: aroK (ASUIS_0461).
(6) Shikimate 3-phosphate <=> 5-O-(1-Carboxyvinyl)-3-phosphoshikimate. Phosphoenolpyruvate + Shikimate 3-phosphate <=> Orthophosphate + 5-O-(1-Carboxyvinyl)-3-phosphoshikimate (R03460, EC 2.5.1.19). Catalysed by 3-phosphoshikimate 1-carboxyvinyltransferase: aroA (ASUIS_2316).
(7) 5-O-(1-Carboxyvinyl)-3-phosphoshikimate <=> Chorismate. 5-O-(1-Carboxyvinyl)-3-phosphoshikimate <=> Chorismate + Orthophosphate (R01714, EC 4.2.3.5). Catalysed by chorismate synthase: aroC (ASUIS_1848).

Citrate cycle, first carbon oxidation, oxaloacetate => 2-oxoglutarate (module M00010, complete in this genome)
(1) Oxaloacetate + Acetyl-CoA <=> Citrate. Citrate + CoA <=> Acetyl-CoA + H2O + Oxaloacetate (R00351, EC 2.3.3.1, 2.3.3.5). Catalysed by citrate synthase: gltA (ASUIS_0398); 2-methylcitrate synthase: prpC (ASUIS_0363).
(2) Citrate <=> Isocitrate. Citrate <=> cis-Aconitate + H2O (R01325, EC 4.2.1.3). Catalysed by aconitate hydratase 2 / 2-methylisocitrate dehydratase: acnB (ASUIS_1059). Then: Isocitrate <=> cis-Aconitate + H2O (R01900, EC 4.2.1.3). Catalysed by aconitate hydratase 2 / 2-methylisocitrate dehydratase: acnB. Alternatively: Citrate <=> Isocitrate (R01324, EC 4.2.1.3). Catalysed by aconitate hydratase 2 / 2-methylisocitrate dehydratase: acnB.
(3) Isocitrate <=> 2-Oxoglutarate. Isocitrate + NADP+ <=> Oxalosuccinate + NADPH + H+ (R01899, EC 1.1.1.42). Catalysed by isocitrate dehydrogenase: icd (ASUIS_1234). Then: Oxalosuccinate <=> 2-Oxoglutarate + CO2 (R00268, EC 1.1.1.42). Catalysed by isocitrate dehydrogenase: icd. Alternatively: Isocitrate + NADP+ <=> 2-Oxoglutarate + CO2 + NADPH + H+ (R00267, EC 1.1.1.42). Catalysed by isocitrate dehydrogenase: icd.

UDP-MurNAc biosynthesis, Fru-6P => UDP-MurNAc (module M00995, complete in this genome)
(1) D-Fructose 6-phosphate <=> D-Glucosamine 6-phosphate. L-Glutamine + D-Fructose 6-phosphate <=> L-Glutamate + D-Glucosamine 6-phosphate (R00768, EC 2.6.1.16). Catalysed by glutamine---fructose-6-phosphate transaminase (isomerizing): glmS (ASUIS_0564), ASUIS_1991.
(2) D-Glucosamine 6-phosphate <=> alpha-D-Glucosamine 1-phosphate. alpha-D-Glucosamine 1-phosphate <=> D-Glucosamine 6-phosphate (R02060, EC 5.4.2.10). Catalysed by phosphoglucosamine mutase: glmM (ASUIS_0199).
(3) alpha-D-Glucosamine 1-phosphate <=> N-Acetyl-alpha-D-glucosamine 1-phosphate. Acetyl-CoA + alpha-D-Glucosamine 1-phosphate <=> CoA + N-Acetyl-alpha-D-glucosamine 1-phosphate (R05332, EC 2.3.1.157). Catalysed by bifunctional UDP-N-acetylglucosamine pyrophosphorylase / glucosamine-1-phosphate N-acetyltransferase: glmU (ASUIS_2446).
(4) N-Acetyl-alpha-D-glucosamine 1-phosphate <=> UDP-N-acetyl-alpha-D-glucosamine. UTP + N-Acetyl-alpha-D-glucosamine 1-phosphate <=> Diphosphate + UDP-N-acetyl-alpha-D-glucosamine (R00416, EC 2.7.7.23). Catalysed by bifunctional UDP-N-acetylglucosamine pyrophosphorylase / glucosamine-1-phosphate N-acetyltransferase: glmU.
(5) UDP-N-acetyl-alpha-D-glucosamine <=> UDP-N-acetyl-3-(1-carboxyvinyl)-D-glucosamine. Phosphoenolpyruvate + UDP-N-acetyl-alpha-D-glucosamine <=> UDP-N-acetyl-3-(1-carboxyvinyl)-D-glucosamine + Orthophosphate (R00660, EC 2.5.1.7). Catalysed by UDP-N-acetylglucosamine 1-carboxyvinyltransferase: murA (ASUIS_2114).
(6) UDP-N-acetyl-3-(1-carboxyvinyl)-D-glucosamine <=> UDP-N-acetylmuramate. UDP-N-acetylmuramate + NAD+ <=> UDP-N-acetyl-3-(1-carboxyvinyl)-D-glucosamine + NADH + H+ (R03191, EC 1.3.1.98). Catalysed by UDP-N-acetylmuramate dehydrogenase: murB (ASUIS_2480). Alternatively: UDP-N-acetylmuramate + NADP+ <=> UDP-N-acetyl-3-(1-carboxyvinyl)-D-glucosamine + NADPH + H+ (R03192, EC 1.3.1.98). Catalysed by UDP-N-acetylmuramate dehydrogenase: murB.

Tryptophan biosynthesis, chorismate => tryptophan (module M00023, complete in this genome)
(1) Chorismate <=> Anthranilate. Chorismate + Ammonia <=> Anthranilate + Pyruvate + H2O (R00985, EC 4.1.3.27). Catalysed by anthranilate synthase component I: trpE (ASUIS_0749); anthranilate synthase component II: trpG (ASUIS_2267). Alternatively: Chorismate + L-Glutamine <=> Anthranilate + Pyruvate + L-Glutamate (R00986, EC 4.1.3.27). Catalysed by anthranilate synthase component I: trpE; anthranilate synthase component II: trpG.
(2) Anthranilate <=> N-(5-Phospho-D-ribosyl)anthranilate. N-(5-Phospho-D-ribosyl)anthranilate + Diphosphate <=> Anthranilate + 5-Phospho-alpha-D-ribose 1-diphosphate (R01073, EC 2.4.2.18). Catalysed by anthranilate phosphoribosyltransferase: ASUIS_0441, trpD (ASUIS_1380).
(3) N-(5-Phospho-D-ribosyl)anthranilate <=> 1-(2-Carboxyphenylamino)-1-deoxy-D-ribulose 5-phosphate (R03509, EC 5.3.1.24). Catalysed by phosphoribosylanthranilate isomerase: trpF (ASUIS_1718).
(4) 1-(2-Carboxyphenylamino)-1-deoxy-D-ribulose 5-phosphate <=> Indoleglycerol phosphate. 1-(2-Carboxyphenylamino)-1-deoxy-D-ribulose 5-phosphate <=> Indoleglycerol phosphate + CO2 + H2O (R03508, EC 4.1.1.48). Catalysed by indole-3-glycerol phosphate synthase: trpC (ASUIS_1708).
(5) Indoleglycerol phosphate <=> L-Tryptophan. L-Serine + Indoleglycerol phosphate <=> L-Tryptophan + D-Glyceraldehyde 3-phosphate + H2O (R02722, EC 4.2.1.20). Catalysed by tryptophan synthase alpha chain: trpA (ASUIS_2537); tryptophan synthase beta chain: trpB1 (ASUIS_0760), trpB2 (ASUIS_1393).

Ornithine biosynthesis, glutamate => ornithine (module M00028, complete in this genome)
(1) L-Glutamate <=> N-Acetyl-L-glutamate. Acetyl-CoA + L-Glutamate <=> CoA + N-Acetyl-L-glutamate (R00259, EC 2.3.1.1). Catalysed by amino-acid N-acetyltransferase: ASUIS_1569; glutamate N-acetyltransferase / amino-acid N-acetyltransferase: argJ (ASUIS_2058).
(2) N-Acetyl-L-glutamate <=> N-Acetyl-L-glutamate 5-phosphate. ATP + N-Acetyl-L-glutamate <=> ADP + N-Acetyl-L-glutamate 5-phosphate (R02649, EC 2.7.2.8). Catalysed by acetylglutamate kinase: argB (ASUIS_2297).
(3) N-Acetyl-L-glutamate 5-phosphate <=> N-Acetyl-L-glutamate 5-semialdehyde. N-Acetyl-L-glutamate 5-semialdehyde + Orthophosphate + NADP+ <=> N-Acetyl-L-glutamate 5-phosphate + NADPH + H+ (R03443, EC 1.2.1.38). Catalysed by N-acetyl-gamma-glutamyl-phosphate reductase: argC (ASUIS_0724), argCII (ASUIS_1597).
(4) N-Acetyl-L-glutamate 5-semialdehyde <=> N-Acetylornithine. N-Acetylornithine + 2-Oxoglutarate <=> N-Acetyl-L-glutamate 5-semialdehyde + L-Glutamate (R02283, EC 2.6.1.11). Catalysed by acetylornithine/N-succinyldiaminopimelate aminotransferase: argD, argDII.
(5) N-Acetylornithine <=> L-Ornithine. N-Acetylornithine + L-Glutamate <=> L-Ornithine + N-Acetyl-L-glutamate (R02282, EC 2.3.1.35). Catalysed by glutamate N-acetyltransferase / amino-acid N-acetyltransferase: argJ.

Guanine ribonucleotide biosynthesis, IMP => GDP,GTP (module M00050, complete in this genome)
(1) IMP <=> Xanthosine 5'-phosphate. IMP + NAD+ + H2O <=> Xanthosine 5'-phosphate + NADH + H+ (R01130, EC 1.1.1.205). Catalysed by IMP dehydrogenase: guaB (ASUIS_1162).
(2) Xanthosine 5'-phosphate <=> GMP. ATP + Xanthosine 5'-phosphate + Ammonia <=> AMP + Diphosphate + GMP (R01230, EC 6.3.5.2). Catalysed by GMP synthase (glutamine-hydrolysing): guaA (ASUIS_1656). Alternatively: ATP + Xanthosine 5'-phosphate + L-Glutamine + H2O <=> AMP + Diphosphate + GMP + L-Glutamate (R01231, EC 6.3.5.2). Catalysed by GMP synthase (glutamine-hydrolysing): guaA.
(3) GMP <=> GDP. ATP + GMP <=> ADP + GDP (R00332, EC 2.7.4.8). Catalysed by guanylate kinase: gmk (ASUIS_0641).
(4) GDP <=> GTP. ATP + GDP <=> ADP + GTP (R00330, EC 2.7.4.6). Catalysed by nucleoside-diphosphate kinase: ndk.

Pyrimidine ribonucleotide biosynthesis, UMP => UDP/UTP,CDP/CTP (module M00052, complete in this genome)
(1) UMP <=> UDP. ATP + UMP <=> ADP + UDP (R00158, EC 2.7.4.22). Catalysed by uridylate kinase: pyrH (ASUIS_0745).
(2) UDP <=> UTP. ATP + UDP <=> ADP + UTP (R00156, EC 2.7.4.6). Catalysed by nucleoside-diphosphate kinase: ndk.
(3) UTP <=> CTP. ATP + UTP + Ammonia <=> ADP + Orthophosphate + CTP (R00571, EC 6.3.4.2). Catalysed by CTP synthase: pyrG (ASUIS_2522). Alternatively: ATP + UTP + L-Glutamine + H2O <=> ADP + Orthophosphate + CTP + L-Glutamate (R00573, EC 6.3.4.2). Catalysed by CTP synthase: pyrG.
(4) CTP <=> CDP. ATP + CDP <=> ADP + CTP (R00570, EC 2.7.4.6). Catalysed by nucleoside-diphosphate kinase: ndk.

NAD biosynthesis, aspartate => quinolinate => NAD (module M00115, complete in this genome)
(1) L-Aspartate <=> Iminoaspartate. L-Aspartate + Oxygen <=> Iminoaspartate + Hydrogen peroxide (R00481, EC 1.4.3.16). Catalysed by L-aspartate oxidase: nadB (ASUIS_1658).
(2) Iminoaspartate <=> Quinolinate. Quinolinate + 2 H2O + Orthophosphate <=> Iminoaspartate + Glycerone phosphate (R04292, EC 2.5.1.72). Catalysed by quinolinate synthase: nadA (ASUIS_2332).
(3) Quinolinate <=> Nicotinate D-ribonucleotide. Nicotinate D-ribonucleotide + Diphosphate + CO2 <=> Quinolinate + 5-Phospho-alpha-D-ribose 1-diphosphate (R03348, EC 2.4.2.19). Catalysed by nicotinate-nucleotide pyrophosphorylase (carboxylating): nadC (ASUIS_2331).
(4) Nicotinate D-ribonucleotide <=> Deamino-NAD+. ATP + Nicotinate D-ribonucleotide <=> Diphosphate + Deamino-NAD+ (R03005, EC 2.7.7.18). Catalysed by nicotinate-nucleotide adenylyltransferase: nadD (ASUIS_2382).
(5) Deamino-NAD+ <=> NAD+. ATP + Deamino-NAD+ + Ammonia <=> AMP + Diphosphate + NAD+ (R00189, EC 6.3.1.5). Catalysed by NAD+ synthase: nadE (ASUIS_1352).

Pentose phosphate pathway, non-oxidative phase, fructose-6P => ribose-5P (module M00007, complete in this genome)
(1) D-Fructose 6-phosphate + D-Glyceraldehyde 3-phosphate <=> D-Erythrose 4-phosphate + D-Xylulose 5-phosphate (R01067, EC 2.2.1.1). Catalysed by transketolase: tkt (ASUIS_0245).
(2) D-Erythrose 4-phosphate + D-Fructose 6-phosphate <=> Sedoheptulose 7-phosphate + D-Glyceraldehyde 3-phosphate. Sedoheptulose 7-phosphate + D-Glyceraldehyde 3-phosphate <=> D-Erythrose 4-phosphate + D-Fructose 6-phosphate (R08575, EC 2.2.1.2). Catalysed by transaldolase: tal (ASUIS_0298).
(3) Sedoheptulose 7-phosphate + D-Glyceraldehyde 3-phosphate <=> D-Ribose 5-phosphate + D-Xylulose 5-phosphate (R01641, EC 2.2.1.1). Catalysed by transketolase: tkt.
(4) D-Xylulose 5-phosphate <=> D-Ribulose 5-phosphate. D-Ribulose 5-phosphate <=> D-Xylulose 5-phosphate (R01529, EC 5.1.3.1). Catalysed by ribulose-phosphate 3-epimerase: rpe (ASUIS_1719).
(5) D-Ribulose 5-phosphate <=> D-Ribose 5-phosphate. D-Ribose 5-phosphate <=> D-Ribulose 5-phosphate (R01056, EC 5.3.1.6). Catalysed by ribose 5-phosphate isomerase B: rpiB (ASUIS_0733).

Coenzyme A biosynthesis, pantothenate => CoA (module M00120, complete in this genome)
(1) Pantothenate <=> D-4'-Phosphopantothenate. ATP + Pantothenate <=> ADP + D-4'-Phosphopantothenate (R03018, EC 2.7.1.33). Catalysed by type III pantothenate kinase: coaX (ASUIS_0409).
(2) D-4'-Phosphopantothenate <=> (R)-4'-Phosphopantothenoyl-L-cysteine. CTP + D-4'-Phosphopantothenate + L-Cysteine <=> CMP + Diphosphate + (R)-4'-Phosphopantothenoyl-L-cysteine (R04231, EC 6.3.2.5). Catalysed by phosphopantothenoylcysteine decarboxylase / phosphopantothenate---cysteine ligase: dfp (ASUIS_2445).
(3) (R)-4'-Phosphopantothenoyl-L-cysteine <=> Pantetheine 4'-phosphate. (R)-4'-Phosphopantothenoyl-L-cysteine <=> Pantetheine 4'-phosphate + CO2 (R03269, EC 4.1.1.36). Catalysed by phosphopantothenoylcysteine decarboxylase / phosphopantothenate---cysteine ligase: dfp.
(4) Pantetheine 4'-phosphate <=> Dephospho-CoA. ATP + Pantetheine 4'-phosphate <=> Diphosphate + Dephospho-CoA (R03035, EC 2.7.7.3). Catalysed by pantetheine-phosphate adenylyltransferase: coaD (ASUIS_1584).
(5) Dephospho-CoA <=> CoA. ATP + Dephospho-CoA <=> ADP + CoA (R00130, EC 2.7.1.24). Catalysed by dephospho-CoA kinase: coaE (ASUIS_0133).

Biotin biosynthesis, pimeloyl-ACP/CoA => biotin (module M00123, complete in this genome)
(1) Pimeloyl-[acyl-carrier protein] <=> 8-Amino-7-oxononanoate. Pimeloyl-[acyl-carrier protein] + L-Alanine <=> 8-Amino-7-oxononanoate + Acyl-carrier protein + CO2 (R10124, EC 2.3.1.47). Catalysed by 8-amino-7-oxononanoate synthase: bioF (ASUIS_0326).
(2) New starting compound: Pimeloyl-CoA <=> 8-Amino-7-oxononanoate. Pimeloyl-CoA + L-Alanine <=> 8-Amino-7-oxononanoate + CoA + CO2 (R03210, EC 2.3.1.47). Catalysed by 8-amino-7-oxononanoate synthase: bioF.
(3) 8-Amino-7-oxononanoate <=> 7,8-Diaminononanoate. S-Adenosyl-L-methionine + 8-Amino-7-oxononanoate <=> S-Adenosyl-4-methylthio-2-oxobutanoate + 7,8-Diaminononanoate (R03231, EC 2.6.1.62). Catalysed by adenosylmethionine---8-amino-7-oxononanoate aminotransferase: bioA (ASUIS_1877).
(4) 7,8-Diaminononanoate <=> Dethiobiotin. ATP + 7,8-Diaminononanoate + CO2 <=> ADP + Orthophosphate + Dethiobiotin (R03182, EC 6.3.3.3). Catalysed by dethiobiotin synthetase: bioD (ASUIS_2140).
(5) Dethiobiotin <=> Biotin. Dethiobiotin + Sulfur donor + 2 S-Adenosyl-L-methionine + 2 e- + 2 H+ <=> Biotin + 2 L-Methionine + 2 5'-Deoxyadenosine (R01078, EC 2.8.1.6). Catalysed by biotin synthase: bioB (ASUIS_2477).

Molybdenum cofactor biosynthesis, GTP => molybdenum cofactor (module M00880, complete in this genome)
(1) GTP <=> (8S)-3',8-Cyclo-7,8-dihydroguanosine 5'-triphosphate. GTP + S-Adenosyl-L-methionine + Reduced acceptor <=> (8S)-3',8-Cyclo-7,8-dihydroguanosine 5'-triphosphate + 5'-Deoxyadenosine + L-Methionine + Acceptor (R09394, EC 4.1.99.22). Catalysed by GTP 3',8-cyclase: moaA (ASUIS_0442).
(2) (8S)-3',8-Cyclo-7,8-dihydroguanosine 5'-triphosphate <=> Precursor Z. (8S)-3',8-Cyclo-7,8-dihydroguanosine 5'-triphosphate + H2O <=> Precursor Z + Diphosphate (R11372, EC 4.6.1.17). Catalysed by cyclic pyranopterin monophosphate synthase: moaC (ASUIS_2533).
(3) Precursor Z <=> Molybdopterin. Precursor Z + 2 Thiocarboxy-[sulfur-carrier protein] <=> Molybdopterin + 2 Sulfur-carrier protein (R09395, EC 2.8.1.12). Catalysed by molybdopterin synthase catalytic subunit: moaE (ASUIS_2250).
(4) Molybdopterin <=> Adenylated molybdopterin. ATP + Molybdopterin <=> Diphosphate + Adenylated molybdopterin (R09726, EC 2.7.7.75). Catalysed by molybdopterin adenylyltransferase: mogA (ASUIS_1199).
(5) Adenylated molybdopterin <=> Molybdoenzyme molybdenum cofactor. Adenylated molybdopterin + Molybdate <=> Molybdoenzyme molybdenum cofactor + AMP + H2O (R09735, EC 2.10.1.1). Catalysed by molybdopterin molybdotransferase: moeA1 (ASUIS_1415), moeA2 (ASUIS_2305).

Menaquinone biosynthesis, modified futalosine pathway (module M00931, complete in this genome)
(1) Chorismate <=> 3-[(1-Carboxyvinyl)oxy]benzoate. Chorismate <=> 3-[(1-Carboxyvinyl)oxy]benzoate + H2O (R10666, EC 4.2.1.151). Catalysed by chorismate dehydratase: mqnA2 (ASUIS_2252).
(2) 3-[(1-Carboxyvinyl)oxy]benzoate <=> 6-Amino-6-deoxyfutalosine. S-Adenosyl-L-methionine + 3-[(1-Carboxyvinyl)oxy]benzoate + H2O <=> 6-Amino-6-deoxyfutalosine + L-Methionine + HCO3- (R10667, EC 2.5.1.120). Catalysed by aminodeoxyfutalosine synthase: ASUIS_0323.
(3) 6-Amino-6-deoxyfutalosine <=> Dehypoxanthine futalosine. 6-Amino-6-deoxyfutalosine + H2O <=> Dehypoxanthine futalosine + Adenine (R10668, EC 3.2.2.30). Catalysed by adenosylhomocysteine/aminodeoxyfutalosine nucleosidase: pfs (ASUIS_1819).
(4) Dehypoxanthine futalosine <=> Cyclic dehypoxanthine futalosine. Dehypoxanthine futalosine + S-Adenosyl-L-methionine <=> Cyclic dehypoxanthine futalosine + 5'-Deoxyadenosine + L-Methionine (R08588, EC 1.21.98.1). Catalysed by cyclic dehypoxanthinyl futalosine synthase: mqnC (ASUIS_1312).
(5) Cyclic dehypoxanthine futalosine <=> 1,4-Dihydroxy-6-naphthoate. Cyclic dehypoxanthine futalosine <=> 1,4-Dihydroxy-6-naphthoate + Glycerone (R08589, EC 4.1.99.29). Catalysed by 5,8-dihydroxy-2-naphthoate synthase: mqnD (ASUIS_2481).

Adenine ribonucleotide biosynthesis, IMP => ADP,ATP (module M00049, complete in this genome)
(1) IMP <=> N6-(1,2-Dicarboxyethyl)-AMP. GTP + IMP + L-Aspartate <=> GDP + Orthophosphate + N6-(1,2-Dicarboxyethyl)-AMP (R01135, EC 6.3.4.4). Catalysed by adenylosuccinate synthase: purA (ASUIS_0143).
(2) N6-(1,2-Dicarboxyethyl)-AMP <=> AMP. N6-(1,2-Dicarboxyethyl)-AMP <=> Fumarate + AMP (R01083, EC 4.3.2.2). Catalysed by adenylosuccinate lyase: purB (ASUIS_0062).
(3) AMP <=> ADP. ATP + AMP <=> 2 ADP (R00127, EC 2.7.4.3). Catalysed by adenylate kinase: adkII (ASUIS_0929), adk (ASUIS_0930).
(4) ADP <=> ATP. ATP + NDP <=> ADP + Nucleoside triphosphate (R00331, EC 2.7.4.6). Catalysed by nucleoside-diphosphate kinase: ndk.

CMP-KDO biosynthesis, ribulose-5P => CMP-KDO (module M00063, complete in this genome)
(1) D-Ribulose 5-phosphate <=> D-Arabinose 5-phosphate. D-Arabinose 5-phosphate <=> D-Ribulose 5-phosphate (R01530, EC 5.3.1.13). Catalysed by arabinose-5-phosphate isomerase: kpsF (ASUIS_0101).
(2) D-Arabinose 5-phosphate <=> 3-Deoxy-D-manno-octulosonate 8-phosphate. 3-Deoxy-D-manno-octulosonate 8-phosphate + Orthophosphate <=> Phosphoenolpyruvate + D-Arabinose 5-phosphate + H2O (R03254, EC 2.5.1.55). Catalysed by 2-dehydro-3-deoxyphosphooctonate aldolase (KDO 8-P synthase): kdsA (ASUIS_2109).
(3) 3-Deoxy-D-manno-octulosonate 8-phosphate <=> 3-Deoxy-D-manno-octulosonate. 3-Deoxy-D-manno-octulosonate 8-phosphate + H2O <=> 3-Deoxy-D-manno-octulosonate + Orthophosphate (R03350, EC 3.1.3.45). Catalysed by 3-deoxy-D-manno-octulosonate 8-phosphate phosphatase (KDO 8-P phosphatase): kdsC (ASUIS_1573).
(4) 3-Deoxy-D-manno-octulosonate <=> CMP-3-deoxy-D-manno-octulosonate. CTP + 3-Deoxy-D-manno-octulosonate <=> Diphosphate + CMP-3-deoxy-D-manno-octulosonate (R03351, EC 2.7.7.38). Catalysed by 3-deoxy-manno-octulosonate cytidylyltransferase (CMP-KDO synthetase): kdsB (ASUIS_1375).

Assimilatory sulfate reduction, sulfate => H2S (module M00176, complete in this genome)
(1) Sulfate <=> Adenylyl sulfate. ATP + Sulfate <=> Diphosphate + Adenylyl sulfate (R00529, EC 2.7.7.4). Catalysed by sulfate adenylyltransferase subunit 1: cysN (ASUIS_2602); sulfate adenylyltransferase subunit 2: cysD (ASUIS_2601).
(2) Adenylyl sulfate <=> 3'-Phosphoadenylyl sulfate. ATP + Adenylyl sulfate <=> ADP + 3'-Phosphoadenylyl sulfate (R00509, EC 2.7.1.25). Catalysed by adenylylsulfate kinase: cysC (ASUIS_2004).
(3) 3'-Phosphoadenylyl sulfate <=> Sulfite. Thioredoxin + 3'-Phosphoadenylyl sulfate <=> Thioredoxin disulfide + Sulfite + Adenosine 3',5'-bisphosphate (R02021, EC 1.8.4.8). Catalysed by phosphoadenosine phosphosulfate reductase: cysH (ASUIS_2600).
(4) Sulfite <=> Hydrogen sulfide. Hydrogen sulfide + 6 Oxidized ferredoxin + 3 H2O <=> Sulfite + 6 Reduced ferredoxin + 6 H+ (R00859, EC 1.8.7.1). Catalysed by sulfite reductase (ferredoxin): nirA1 (ASUIS_1922), nirA2 (ASUIS_2272), cysI (ASUIS_2603).

Leucine biosynthesis, 2-oxoisovalerate => 2-oxoisocaproate (module M00432, complete in this genome)
(1) 3-Methyl-2-oxobutanoic acid + Acetyl-CoA <=> alpha-Isopropylmalate. alpha-Isopropylmalate + CoA <=> Acetyl-CoA + 3-Methyl-2-oxobutanoic acid + H2O (R01213, EC 2.3.3.13). Catalysed by 2-isopropylmalate synthase: leuA (ASUIS_0578), leuAII (ASUIS_1805).
(2) alpha-Isopropylmalate => (2R,3S)-3-Isopropylmalate. alpha-Isopropylmalate <=> 2-Isopropylmaleate + H2O (R03968, EC 4.2.1.33). Catalysed by 3-isopropylmalate/(R)-2-methylmalate dehydratase large subunit: leuC (ASUIS_0201); 3-isopropylmalate/(R)-2-methylmalate dehydratase small subunit: leuD (ASUIS_1151). Then: (2R,3S)-3-Isopropylmalate <=> 2-Isopropylmaleate + H2O (R04001, EC 4.2.1.33). Catalysed by 3-isopropylmalate/(R)-2-methylmalate dehydratase large subunit: leuC; 3-isopropylmalate/(R)-2-methylmalate dehydratase small subunit: leuD.
(3) (2R,3S)-3-Isopropylmalate <=> 4-Methyl-2-oxopentanoate. (2R,3S)-3-Isopropylmalate + NAD+ <=> (2S)-2-Isopropyl-3-oxosuccinate + NADH + H+ (R04426, EC 1.1.1.85). Catalysed by 3-isopropylmalate dehydrogenase: leuB (ASUIS_1152). Then: 4-Methyl-2-oxopentanoate + CO2 <=> (2S)-2-Isopropyl-3-oxosuccinate (R01652). Non-enzymatic.

Fatty acid biosynthesis, initiation (module M00082, complete in this genome)
(1) Acetyl-CoA <=> Malonyl-CoA. ATP + Acetyl-CoA + HCO3- <=> ADP + Orthophosphate + Malonyl-CoA (R00742, EC 6.4.1.2). Catalysed by acetyl-CoA carboxylase, biotin carboxylase subunit: accC (ASUIS_0087); acetyl-CoA carboxylase carboxyl transferase subunit alpha: accA (ASUIS_2312); acetyl-CoA carboxylase carboxyl transferase subunit beta: accD (ASUIS_0568); acetyl-CoA carboxylase biotin carboxyl carrier protein: accB (ASUIS_0086).
(2) Malonyl-CoA <=> Malonyl-[acyl-carrier protein]. Malonyl-CoA + Acyl-carrier protein <=> CoA + Malonyl-[acyl-carrier protein] (R01626, EC 2.3.1.39). Catalysed by [acyl-carrier-protein] S-malonyltransferase: fabD (ASUIS_1820).
(3) From the substrate of step 1: Acetyl-CoA <=> Acetyl-[acyl-carrier protein]. Reaction R01624. No gene is listed for this step.
(4) Acetyl-[acyl-carrier protein] + Malonyl-[acyl-carrier protein] <=> Acetoacetyl-[acp]. Reaction R04355 (fabF), as in step 1 of module M00083.
  Alternative to steps 3-4: Acetyl-CoA + Malonyl-[acyl-carrier protein] <=> Acetoacetyl-[acp]. Acetyl-CoA + Malonyl-[acyl-carrier protein] <=> Acetoacetyl-[acp] + CoA + CO2 (R10707, EC 2.3.1.180). Catalysed by 3-oxoacyl-[acyl-carrier-protein] synthase III: fabH (ASUIS_0342), ASUIS_2459, ASUIS_2467.

Pyruvate oxidation, pyruvate => acetyl-CoA (module M00307, complete in this genome)
(1) Pyruvate + Thiamin diphosphate => 2-(alpha-Hydroxyethyl)thiamine diphosphate. Pyruvate + Thiamin diphosphate <=> 2-(alpha-Hydroxyethyl)thiamine diphosphate + CO2 (R00014, EC 1.2.4.1, 2.2.1.6). Catalysed by pyruvate dehydrogenase E1 component: aceE (ASUIS_1612); acetolactate synthase I/II/III large subunit: ilvI, als; acetolactate synthase I/III small subunit: ilvH.
(2) 2-(alpha-Hydroxyethyl)thiamine diphosphate + Enzyme N6-(lipoyl)lysine <=> [Dihydrolipoyllysine-residue acetyltransferase] S-acetyldihydrolipoyllysine + Thiamin diphosphate (R03270, EC 1.2.4.1). Catalysed by pyruvate dehydrogenase E1 component: aceE.
(3) [Dihydrolipoyllysine-residue acetyltransferase] S-acetyldihydrolipoyllysine => Acetyl-CoA + Enzyme N6-(dihydrolipoyl)lysine. Acetyl-CoA + Enzyme N6-(dihydrolipoyl)lysine <=> CoA + [Dihydrolipoyllysine-residue acetyltransferase] S-acetyldihydrolipoyllysine (R02569, EC 2.3.1.12). Catalysed by pyruvate dehydrogenase E2 component (dihydrolipoyllysine-residue acetyltransferase): aceF (ASUIS_1611).
  Alternative to steps 1-3: Pyruvate <=> Acetyl-CoA. Pyruvate + CoA + NAD+ <=> Acetyl-CoA + CO2 + NADH + H+ (R00209, EC 1.2.1.104). Catalysed by pyruvate dehydrogenase E1 component: aceE; dihydrolipoyl dehydrogenase: lpdA (ASUIS_1610); pyruvate dehydrogenase E2 component (dihydrolipoyllysine-residue acetyltransferase): aceF. Alternatively: 2 Reduced ferredoxin + Acetyl-CoA + CO2 + 2 H+ <=> 2 Oxidized ferredoxin + Pyruvate + CoA (R01196, EC 1.2.7.1, 1.2.7.11). Catalysed by pyruvate ferredoxin oxidoreductase alpha subunit: porA (ASUIS_0180); pyruvate ferredoxin oxidoreductase beta subunit: porB (ASUIS_0179); pyruvate ferredoxin oxidoreductase delta subunit: porD (ASUIS_0181); pyruvate ferredoxin oxidoreductase gamma subunit: porG (ASUIS_0182); 2-oxoglutarate/2-oxoacid ferredoxin oxidoreductase subunit alpha: oorA (ASUIS_1713); 2-oxoglutarate/2-oxoacid ferredoxin oxidoreductase subunit beta: oorB (ASUIS_1714). Alternatively: Pyruvate + CoA + Oxidized flavodoxin <=> Acetyl-CoA + CO2 + Reduced flavodoxin (R10866, EC 1.2.8.1). Catalysed by pyruvate synthase (flavodoxin) subunit B: porB; pyruvate synthase (flavodoxin) subunit C: porG; pyruvate synthase (flavodoxin) subunit D: porD.
(4) Enzyme N6-(dihydrolipoyl)lysine <=> Enzyme N6-(lipoyl)lysine. Enzyme N6-(dihydrolipoyl)lysine + NAD+ <=> Enzyme N6-(lipoyl)lysine + NADH + H+ (R07618, EC 1.8.1.4). Catalysed by dihydrolipoyl dehydrogenase: lpdA.

dTDP-L-Rha biosynthesis, Glc-1P => dTDP-L-Rha (module M00793, complete in this genome)
(1) D-Glucose 1-phosphate <=> dTDP-glucose. dTTP + D-Glucose 1-phosphate <=> Diphosphate + dTDP-glucose (R02328, EC 2.7.7.24). Catalysed by glucose-1-phosphate thymidylyltransferase: ASUIS_1987, ASUIS_2076.
(2) dTDP-glucose <=> dTDP-4-oxo-6-deoxy-D-glucose. dTDP-glucose <=> dTDP-4-oxo-6-deoxy-D-glucose + H2O (R06513, EC 4.2.1.46). Catalysed by dTDP-glucose 4,6-dehydratase: ASUIS_1984.
(3) dTDP-4-oxo-6-deoxy-D-glucose <=> dTDP-4-dehydro-beta-L-rhamnose (R06514, EC 5.1.3.13). Catalysed by dTDP-4-dehydrorhamnose 3,5-epimerase: ASUIS_1980, ASUIS_1986, ASUIS_2075.
(4) dTDP-4-dehydro-beta-L-rhamnose <=> dTDP-L-rhamnose. dTDP-L-rhamnose + NADP+ <=> dTDP-4-dehydro-beta-L-rhamnose + NADPH + H+ (R02777, EC 1.1.1.133). Catalysed by dTDP-4-dehydrorhamnose reductase: ASUIS_1985, ASUIS_2074.

Proline biosynthesis, glutamate => proline (module M00015, complete in this genome)
(1) L-Glutamate <=> L-Glutamyl 5-phosphate. ATP + L-Glutamate <=> ADP + L-Glutamyl 5-phosphate (R00239, EC 2.7.2.11). Catalysed by glutamate 5-kinase: proB (ASUIS_1840).
(2) L-Glutamyl 5-phosphate <=> L-Glutamate 5-semialdehyde. L-Glutamate 5-semialdehyde + Orthophosphate + NADP+ <=> L-Glutamyl 5-phosphate + NADPH + H+ (R03313, EC 1.2.1.41). Catalysed by glutamate-5-semialdehyde dehydrogenase: proA (ASUIS_2018).
(3) L-Glutamate 5-semialdehyde <=> (S)-1-Pyrroline-5-carboxylate. L-Glutamate 5-semialdehyde <=> (S)-1-Pyrroline-5-carboxylate + H2O (R03314). Non-enzymatic.
(4) (S)-1-Pyrroline-5-carboxylate <=> L-Proline. L-Proline + NADP+ <=> (S)-1-Pyrroline-5-carboxylate + NADPH + H+ (R01251, EC 1.5.1.2). Catalysed by pyrroline-5-carboxylate reductase: proC (ASUIS_0689).

Dissimilatory nitrate reduction, nitrate => ammonia (module M00530, complete in this genome)
(1) Nitrate <=> Nitrite. Nitrite + Acceptor + H2O <=> Nitrate + Reduced acceptor (R00798, EC 1.7.99.-). Catalysed by nitrate reductase (cytochrome): napA (ASUIS_0431); nitrate reductase (cytochrome), electron transfer subunit: napB (ASUIS_0428). Alternatively: 2 Ferrocytochrome + Nitrate <=> 2 Ferricytochrome + Nitrite + H2O (R03071, EC 1.9.6.1). Catalysed by nitrate reductase (cytochrome): napA.
(2) Nitrite <=> Ammonia. Ammonia + 2 H2O + 6 Ferricytochrome c <=> Nitrite + 6 Ferrocytochrome c + 6 H+ (R05712, EC 1.7.2.2). Catalysed by nitrite reductase (cytochrome c-552): nrfA (ASUIS_0420); cytochrome c nitrite reductase small subunit: nrfH (ASUIS_0421).

Phosphatidylethanolamine (PE) biosynthesis, PA => PS => PE (module M00093, complete in this genome)
(1) Phosphatidate <=> CDP-diacylglycerol. CTP + Phosphatidate <=> Diphosphate + CDP-diacylglycerol (R01799, EC 2.7.7.41). Catalysed by phosphatidate cytidylyltransferase: cdsA (ASUIS_0215).
(2) CDP-diacylglycerol <=> Phosphatidylserine. CDP-diacylglycerol + L-Serine <=> CMP + Phosphatidylserine (R01800, EC 2.7.8.8). Catalysed by CDP-diacylglycerol---serine O-phosphatidyltransferase: pssA (ASUIS_1408).
(3) Phosphatidylserine <=> Phosphatidylethanolamine. Phosphatidylserine <=> Phosphatidylethanolamine + CO2 (R02055, EC 4.1.1.65). Catalysed by phosphatidylserine decarboxylase: psd (ASUIS_2433).

Arginine biosynthesis, ornithine => arginine (module M00844, complete in this genome)
(1) Carbamoyl phosphate + L-Ornithine <=> L-Citrulline. Carbamoyl phosphate + L-Ornithine <=> Orthophosphate + L-Citrulline (R01398, EC 2.1.3.3). Catalysed by ornithine carbamoyltransferase: argF (ASUIS_1347).
(2) L-Citrulline + L-Aspartate <=> N-(L-Arginino)succinate. ATP + L-Citrulline + L-Aspartate <=> AMP + Diphosphate + N-(L-Arginino)succinate (R01954, EC 6.3.4.5). Catalysed by argininosuccinate synthase: argG (ASUIS_1382).
(3) N-(L-Arginino)succinate <=> L-Arginine + Fumarate. N-(L-Arginino)succinate <=> Fumarate + L-Arginine (R01086, EC 4.3.2.1). Catalysed by argininosuccinate lyase: argH (ASUIS_0720).
